One subsystem of Gut microbiome atlas model msp_1107, a genome-scale metabolic model of [Bacteroides] sp. CAG:1060 (metagenomic species pangenome msp_1107): 8 reactions.
The model file names no subsystems; reactions are grouped by the subsystem or pathway that their identifiers have in BiGG, VMH, KEGG or MetaCyc, so a group may be only a fragment of its pathway.

1. (R)-2-Methyl-3-oxopropanoyl-CoA CoA-carbonylmutase, EC 5.4.99.2
   L-methylmalonyl-CoA ⇌ Succinyl-CoA  (cytosol)

2. L-Leucine:2-oxoglutarate aminotransferase, EC 2.6.1.42, 2.6.1.6, 2.6.1.67
   2-Oxoglutarate + L-Leucine ⇌ L-Glutamate + 4MOP  (cytosol)

3. L-Valine:2-oxoglutarate aminotransferase, EC 2.6.1.42, 2.6.1.6
   2-Oxoglutarate + L-Valine ⇌ L-Glutamate + 3-Methyl-2-oxobutanoate  (cytosol)

4. L-Isoleucine:2-oxoglutarate aminotransferase, EC 2.6.1.42
   2-Oxoglutarate + L-Isoleucine ⇌ L-Glutamate + 3MOP  (cytosol)

5. Propanoyl-CoA:carbon-dioxide ligase (ADP-forming), EC 6.4.1.3
   ATP + Propionyl-CoA + H2CO3 → ADP + Phosphate + H+ + D-methylmalonyl-CoA  (cytosol)

6. (S)-Methylmalonate semialdehyde:NAD+ oxidoreductase, EC 1.2.1.3
   H2O + NAD + 3-Oxo-2-methylpropanoate → NADH + 2 H+ + Methylmalonate  (cytosol)

7. 3-Methylbutanoyl-CoA:(acceptor) 2,3-oxidoreductase, EC 1.3.99.3, 1.3.99.10
   FADH2 + Dimethylacryloyl-CoA → FAD + Isovaleryl-CoA  (cytosol)

8. 3-Methylcrotonoyl-CoA:carbon-dioxide ligase (ADP-forming), EC 6.4.1.4
   ATP + H2CO3 + Dimethylacryloyl-CoA ⇌ ADP + Phosphate + H+ + 3-Methylglutaconyl-CoA  (cytosol)

Subsystem: Valine, leucine and isoleucine degradation